# Terpenoid backbone biosynthesis - Staphylococcus schleiferi 1360-13
KEGG pathway ssch00900
Organism: Staphylococcus schleiferi 1360-13 (Prokaryotes > Bacteria > Bacilli > Staphylococcus)
Genes are placed on KEGG's reference pathway by orthology. The organism may not use every step.
Class: Metabolism > Metabolism of terpenoids and polyketides

C5 isoprenoid biosynthesis, non-mevalonate pathway (module M00096, complete in this genome):
Step 1: D-Glyceraldehyde 3-phosphate + Pyruvate <=> 1-Deoxy-D-xylulose 5-phosphate. Pyruvate + D-Glyceraldehyde 3-phosphate <=> 1-Deoxy-D-xylulose 5-phosphate + CO2 (R05636, EC 2.2.1.7). Catalysed by 1-deoxy-D-xylulose-5-phosphate synthase: LH95_06175.
Step 2: 1-Deoxy-D-xylulose 5-phosphate => 2-C-Methyl-D-erythritol 4-phosphate. 2-C-Methyl-D-erythritol 4-phosphate + NADP+ <=> 1-Deoxy-D-xylulose 5-phosphate + NADPH + H+ (R05688, EC 1.1.1.267). Catalysed by 1-deoxy-D-xylulose-5-phosphate reductoisomerase: LH95_07475.
Step 3: 2-C-Methyl-D-erythritol 4-phosphate => 4-(Cytidine 5'-diphospho)-2-C-methyl-D-erythritol. 2-C-Methyl-D-erythritol 4-phosphate + CTP <=> 4-(Cytidine 5'-diphospho)-2-C-methyl-D-erythritol + Diphosphate (R05633, EC 2.7.7.60). Catalysed by 2-C-methyl-D-erythritol 4-phosphate cytidylyltransferase: LH95_10600.
Step 4: 4-(Cytidine 5'-diphospho)-2-C-methyl-D-erythritol => 2-Phospho-4-(cytidine 5'-diphospho)-2-C-methyl-D-erythritol. 4-(Cytidine 5'-diphospho)-2-C-methyl-D-erythritol + ATP <=> 2-Phospho-4-(cytidine 5'-diphospho)-2-C-methyl-D-erythritol + ADP (R05634, EC 2.7.1.148). Catalysed by 4-diphosphocytidyl-2-C-methyl-D-erythritol kinase: ipk (LH95_10850).
Step 5: 2-Phospho-4-(cytidine 5'-diphospho)-2-C-methyl-D-erythritol => 2-C-Methyl-D-erythritol 2,4-cyclodiphosphate. 2-Phospho-4-(cytidine 5'-diphospho)-2-C-methyl-D-erythritol <=> 2-C-Methyl-D-erythritol 2,4-cyclodiphosphate + CMP (R05637, EC 4.6.1.12). Catalysed by 2-C-methyl-D-erythritol 2,4-cyclodiphosphate synthase: LH95_10595.
Step 6: 2-C-Methyl-D-erythritol 2,4-cyclodiphosphate => 1-Hydroxy-2-methyl-2-butenyl 4-diphosphate. 2-C-Methyl-D-erythritol 2,4-cyclodiphosphate + 2 Reduced ferredoxin <=> 1-Hydroxy-2-methyl-2-butenyl 4-diphosphate + H2O + 2 Oxidized ferredoxin (R08689, EC 1.17.7.1). Catalysed by (E)-4-hydroxy-3-methylbut-2-enyl-diphosphate synthase: LH95_05990. Alternatively: 1-Hydroxy-2-methyl-2-butenyl 4-diphosphate + H2O + Oxidized flavodoxin <=> 2-C-Methyl-D-erythritol 2,4-cyclodiphosphate + Reduced flavodoxin (R10859, EC 1.17.7.3). Catalysed by (E)-4-hydroxy-3-methylbut-2-enyl-diphosphate synthase: LH95_05990.
Step 7: 1-Hydroxy-2-methyl-2-butenyl 4-diphosphate => Isopentenyl diphosphate. 1-Hydroxy-2-methyl-2-butenyl 4-diphosphate + 2 Reduced ferredoxin + 2 H+ <=> Isopentenyl diphosphate + 2 Oxidized ferredoxin + H2O (R05884, EC 1.17.7.4). Catalysed by 4-hydroxy-3-methylbut-2-en-1-yl diphosphate reductase: LH95_05960.
Step 8: Isopentenyl diphosphate <=> Dimethylallyl diphosphate (R01123, EC 5.3.3.2). Catalysed by isopentenyl-diphosphate Delta-isomerase: LH95_02460.

C10-C20 isoprenoid biosynthesis, bacteria (module M00364, complete in this genome):
Step 1: Dimethylallyl diphosphate + Isopentenyl diphosphate => Geranyl diphosphate. Dimethylallyl diphosphate + Isopentenyl diphosphate <=> Diphosphate + Geranyl diphosphate (R01658, EC 2.5.1.1). Catalysed by geranylgeranyl diphosphate synthase, type II: LH95_06170.
Step 2: Geranyl diphosphate + Isopentenyl diphosphate => trans,trans-Farnesyl diphosphate. Geranyl diphosphate + Isopentenyl diphosphate <=> Diphosphate + trans,trans-Farnesyl diphosphate (R02003, EC 2.5.1.10). Catalysed by geranylgeranyl diphosphate synthase, type II: LH95_06170.
Step 3: trans,trans-Farnesyl diphosphate + Isopentenyl diphosphate => Geranylgeranyl diphosphate. trans,trans-Farnesyl diphosphate + Isopentenyl diphosphate <=> Diphosphate + Geranylgeranyl diphosphate (R02061, EC 2.5.1.29). Catalysed by geranylgeranyl diphosphate synthase, type II: LH95_06170.

Further reactions:
* Acetyl-CoA <=> Acetoacetyl-CoA. 2 Acetyl-CoA <=> CoA + Acetoacetyl-CoA (R00238, EC 2.3.1.9). Catalysed by acetyl-CoA C-acetyltransferase: LH95_10370.
* 1-Hydroxy-2-methyl-2-butenyl 4-diphosphate => Dimethylallyl diphosphate. Dimethylallyl diphosphate + 2 Oxidized ferredoxin + H2O <=> 1-Hydroxy-2-methyl-2-butenyl 4-diphosphate + 2 Reduced ferredoxin + 2 H+ (R08210, EC 1.17.7.4). Catalysed by 4-hydroxy-3-methylbut-2-en-1-yl diphosphate reductase: LH95_05960.
* trans,trans-Farnesyl diphosphate => di-trans,poly-cis-Undecaprenyl diphosphate. trans,trans-Farnesyl diphosphate + 8 Isopentenyl diphosphate <=> di-trans,poly-cis-Undecaprenyl diphosphate + 8 Diphosphate (R06447, EC 2.5.1.31). Catalysed by undecaprenyl diphosphate synthase: LH95_07485.
* trans,trans-Farnesyl diphosphate => all-trans-Heptaprenyl diphosphate. trans,trans-Farnesyl diphosphate + 4 Isopentenyl diphosphate <=> all-trans-Heptaprenyl diphosphate + 4 Diphosphate (R09247, EC 2.5.1.30). Catalysed by heptaprenyl diphosphate synthase component 1: LH95_06380; heptaprenyl diphosphate synthase component 2: LH95_06390.

Modules complete in this genome:
* C10-C20 isoprenoid biosynthesis, bacteria (M00364)
* C5 isoprenoid biosynthesis, non-mevalonate pathway (M00096)
